BdiazoModel (Matthews-Research-Group/Maize-Rhizobia-AMF_FBA): bja00670
Organism: an organism or community that the file does not name
9 reactions and 6 genes.

reaction | equation | compartment | EC | gene rule | PMID
FOMETRi: S-Aminomethyldihydrolipoylprotein:(6S)-tetrahydrofolate aminomethyltransferase (ammonia-forming) | H+ + 5-Formyltetrahydrofolate <-> H2O + 5,10-Methenyltetrahydrofolate | cytoplasm | 2.1.2.10 | blr5751 | -
GARFT2 | H2O + 5,10-Methenyltetrahydrofolate + N1-(5-Phospho-D-ribosyl)glycinamide -> 2 H+ + 5,6,7,8-Tetrahydrofolate + N2-Formyl-N1-(5-phospho-D-ribosyl)glycinamide | cytoplasm | 2.1.2.2 | blr4126 | -
GARFTi: 10-Formyltetrahydrofolate:5'-phosphoribosylglycinamide formyltransferase | 10-Formyltetrahydrofolate + N1-(5-Phospho-D-ribosyl)glycinamide <-> H+ + 5,6,7,8-Tetrahydrofolate + N2-Formyl-N1-(5-phospho-D-ribosyl)glycinamide | cytoplasm | 2.1.2.2 | blr4126 | -
AICART: 10-Formyltetrahydrofolate:5'-phosphoribosyl-5-amino-4-imidazolecarboxamide formyltransferase | 5-Amino-1-(5-Phospho-D-ribosyl)imidazole-4-carboxamide + 10-Formyltetrahydrofolate <-> 5,6,7,8-Tetrahydrofolate + 5-Formamido-1-(5-phospho-D-ribosyl)imidazole-4-carboxamide | cytoplasm | 2.1.2.3 | blr0581 | -
ATAT: S-aminomethyldihydrolipoylprotein:(6S)-tetrahydrofolate aminomethyltransferase (ammonia-forming) | 5,6,7,8-Tetrahydrofolate + S-Aminomethyldihydrolipoylprotein -> NH3 + 5,10-Methylenetetrahydrofolate + Dihydrolipoylprotein | cytoplasm | 2.1.2.10 | blr5751 | -
MTHFD: 5,10-methylenetetrahydrofolate:NADP+ oxidoreductase | NADP+ + 5,10-Methylenetetrahydrofolate <-> NADPH + 5,10-Methenyltetrahydrofolate | cytoplasm | 1.5.1.5 | bll0549 | -
MTHFC: 5,10-Methenyltetrahydrofolate 5-hydrolase (decyclizing) | H2O + 5,10-Methenyltetrahydrofolate <-> H+ + 10-Formyltetrahydrofolate | cytoplasm | 3.5.4.9 | bll0549 | -
FTHFD: 10-Formyltetrahydrofolate amidohydrolase | H2O + 10-Formyltetrahydrofolate -> H+ + 5,6,7,8-Tetrahydrofolate + Formate | cytoplasm | 3.5.1.10 | bll5955 | -
FTHFCL: 5-Formyltetrahydrofolate cyclo-ligase (ADP-forming) | ATP + 5-Formyltetrahydrofolate -> Phosphate + ADP + 5,10-Methenyltetrahydrofolate | cytoplasm | 6.3.3.2 | blr1527 | -

Genes: blr0581, blr5751, blr1527, bll5955, blr4126, bll0549